AGORA 1.03 Lactobacillus amylovorus GRL 1112: Folate metabolism
Organism: Lactobacillus amylovorus GRL 1112
18 reactions and 10 genes.

1. alkaline phosphatase (Dihydroneopterin), EC 3.1.3.1
   7,8-dihydroneopterin 3-triphosphate(4-) + 3 Water -> Dihydroneopterin + 2 proton + 3 hydrogenphosphate  (cytosol)

2. dihydroneopterin aldolase
   Dihydroneopterin -> 2-Amino-4-hydroxy-6-hydroxymethyl-7,8-dihydropteridine + glycolaldehyde  (cytosol)

3. dihydropteroate synthase
   2-Amino-4-hydroxy-6-hydroxymethyl-7,8-dihydropteridine + 4-Aminobenzoate -> Dihydropteroate + Water  (cytosol)

4. dihydrofolate synthase, EC 6.3.2.12, 6.3.2.17
   ATP + Dihydropteroate + L-glutamate(1-) -> ADP + 7,8-Dihydrofolate + proton + hydrogenphosphate  (cytosol)
   Genes: 695560.3.peg.830

5. dihydrofolate reductase
   7,8-Dihydrofolate + Nicotinamide adenine dinucleotide phosphate <-> Folate + Nicotinamide adenine dinucleotide phosphate - reduced  (cytosol)
   Genes: g.3001.peg.2097

6. Dihydrofolate Reductase, EC 1.5.1.3
   7,8-Dihydrofolate + proton + Nicotinamide adenine dinucleotide phosphate - reduced <-> Nicotinamide adenine dinucleotide phosphate + 5,6,7,8-Tetrahydrofolate  (cytosol)
   Genes: 695560.3.peg.939

7. Folylpolyglutamate Synthetase
   ATP + 4 L-glutamate(1-) + 5,6,7,8-Tetrahydrofolate -> pentaglutamyl folate (THF) + ADP + 3 Water + proton + hydrogenphosphate  (cytosol)
   Genes: 695560.3.peg.830

8. TetrahydrofolateL-glutamate gamma-ligase (ADP-forming), EC 6.3.2.17
   ATP + L-glutamate(1-) + 5,6,7,8-Tetrahydrofolate -> ADP + proton + hydrogenphosphate + Tetrahydrofolyl-[Glu](2)  (cytosol)
   Genes: g.3001.peg.1973 and g.3001.peg.1973

9. Formate-Tetrahydrofolate Ligase
   ATP + Formate + 5,6,7,8-Tetrahydrofolate -> 10-Formyltetrahydrofolate + ADP + hydrogenphosphate  (cytosol)
   Genes: g.3001.peg.72 or g.3001.peg.286

10. Folylpolyglutamate Synthetase (10Fthf)
   10-Formyltetrahydrofolate + ATP + 4 L-glutamate(1-) -> 10-formyltetrahydrofolate-[Glu](5) + ADP + 3 Water + proton + hydrogenphosphate  (cytosol)
   Genes: g.3001.peg.1973 and g.3001.peg.1973

11. Methenyltetrahydrofolate Cyclohydrolase, EC 1.5.1.15, 3.5.4.9
   Water + 5,10-Methenyltetrahydrofolate <-> 10-Formyltetrahydrofolate + proton  (cytosol)
   Genes: (g.3001.peg.72 or g.3001.peg.286) or (g.3001.peg.8 and g.3001.peg.8)

12. Glutamate formiminotransferase (EC 2.1.2.5) @ Glutamate formyltransferase
   5-Formiminotetrahydrofolate + L-glutamate(1-) <-> N-Formimidoyl-L-glutamate + proton + 5,6,7,8-Tetrahydrofolate  (cytosol)
   Genes: g.3001.peg.250

13. Glycine Cleavage System, EC 1.4.4.2, 1.8.1.4, 2.1.2.10
   Glycine + Nicotinamide adenine dinucleotide + 5,6,7,8-Tetrahydrofolate -> carbon dioxide + 5,10-Methylenetetrahydrofolate + Nicotinamide adenine dinucleotide - reduced + Ammonium  (cytosol)
   Genes: g.3001.peg.667

14. methylenetetrahydrofolate reductase NADPH2
   5-Methyltetrahydrofolate + Nicotinamide adenine dinucleotide phosphate <-> 2 proton + 5,10-Methylenetetrahydrofolate + Nicotinamide adenine dinucleotide phosphate - reduced  (cytosol)
   Genes: unknown gene

15. Methylenetetrahydrofolate Dehydrogenase (NADP), EC 1.5.1.5
   5,10-Methylenetetrahydrofolate + Nicotinamide adenine dinucleotide phosphate <-> 5,10-Methenyltetrahydrofolate + Nicotinamide adenine dinucleotide phosphate - reduced  (cytosol)
   Genes: g.3001.peg.8 and g.3001.peg.8

16. aminomethyltransferase
   5-formyltetrahydrofolate(2-) + proton <-> Water + 5,10-Methenyltetrahydrofolate  (cytosol)
   Genes: g.3001.peg.667

17. Methylenetetrahydrofolate Dehydrogenase (NAD), EC 1.5.1.15
   5,10-Methylenetetrahydrofolate + Nicotinamide adenine dinucleotide <-> 5,10-Methenyltetrahydrofolate + Nicotinamide adenine dinucleotide - reduced  (cytosol)

18. 5-Formethyltetrahydrofolate Cyclo-Ligase, EC 6.3.3.2
   5-formyltetrahydrofolate(2-) + ATP -> ADP + 5,10-Methenyltetrahydrofolate + hydrogenphosphate  (cytosol)
   Genes: g.3001.peg.77

Genes: g.3001.peg.2097, 695560.3.peg.939, 695560.3.peg.830, g.3001.peg.667, g.3001.peg.1973, g.3001.peg.77, g.3001.peg.72, g.3001.peg.286, g.3001.peg.250, g.3001.peg.8